Pathway: Microbial metabolism in diverse environments - Austwickia sp. Fred_18-Q3-R57-64_BATAC.85v2 (part 2 of 2)
KEGG pathway aus01120
Organism: Austwickia sp. Fred_18-Q3-R57-64_BATAC.85v2 (Prokaryotes > Bacteria > Actinomycetota > Austwickia)
Projected from a reference pathway through KEGG orthologs, so not all of it need apply to this organism.

## Further reactions
* (Z)-But-2-ene-1,2,3-tricarboxylate <=> (2S,3R)-3-Hydroxybutane-1,2,3-tricarboxylate. (2S,3R)-3-Hydroxybutane-1,2,3-tricarboxylate <=> (Z)-But-2-ene-1,2,3-tricarboxylate + H2O (R04425, EC 4.2.1.99). Catalysed by aconitate hydratase A / 2-methylisocitrate dehydratase: IPK37_18730.
* Acetaldehyde <=> Acetate. Acetaldehyde + NADP+ + H2O <=> Acetate + NADPH + H+ (R00711, EC 1.2.1.-). Catalysed by aldehyde dehydrogenase: IPK37_12685, IPK37_19425.
* Glycolate <=> Glyoxylate. Glycolate + Oxygen <=> Glyoxylate + Hydrogen peroxide (R00475, EC 1.1.3.15). Catalysed by glycolate dehydrogenase FAD-linked subunit: IPK37_15475.
* Glycolate <=> Glyoxylate. Glycolate + Acceptor <=> Glyoxylate + Reduced acceptor (R00476, EC 1.1.99.14). Catalysed by glycolate dehydrogenase FAD-linked subunit: IPK37_15475.
* Glycolate <=> Glyoxylate. Glycolate + NAD+ <=> Glyoxylate + NADH + H+ (R00717, EC 1.1.1.26). Catalysed by glyoxylate reductase: IPK37_10320.
* Succinate <=> Succinyl-CoA. Succinyl-CoA + Acetate <=> Acetyl-CoA + Succinate (R10343, EC 2.8.3.18). Catalysed by succinyl-CoA:acetate CoA-transferase: IPK37_18070.
* Fumarate + Acetoacetate <=> 4-Fumarylacetoacetate. Acetoacetate + Fumarate <=> 4-Fumarylacetoacetate + H2O (R01364, EC 3.7.1.2). Catalysed by fumarylacetoacetase: fahA (IPK37_08000).
* (S)-Malate <=> Glyoxylate. (S)-Malate + CoA <=> Acetyl-CoA + H2O + Glyoxylate (R00472, EC 2.3.3.9). Catalysed by malate synthase: IPK37_07855.
* Pyruvate <=> Phosphoenolpyruvate. ATP + Pyruvate <=> ADP + Phosphoenolpyruvate (R00200, EC 2.7.1.40). Catalysed by pyruvate kinase: pyk (IPK37_18275).
* Phosphoenolpyruvate <=> Enolpyruvoyl-2-diphospho-5'-guanosine. Phosphoenolpyruvate + GTP <=> Enolpyruvoyl-2-diphospho-5'-guanosine + Diphosphate (R12646, EC 2.7.7.105). Catalysed by 2-phospho-L-lactate/phosphoenolpyruvate guanylyltransferase: cofC.
* Enolpyruvoyl-2-diphospho-5'-guanosine + 7,8-Didemethyl-8-hydroxy-5-deazariboflavin <=> Dehydro coenzyme F420-0. Enolpyruvoyl-2-diphospho-5'-guanosine + 7,8-Didemethyl-8-hydroxy-5-deazariboflavin <=> GMP + Dehydro coenzyme F420-0 (R12648, EC 2.7.8.28). Catalysed by LPPG:FO 2-phospho-L-lactate transferase: cofD.
* Pyruvate <=> Acetyl-CoA. Pyruvate + CoA + NAD+ <=> Acetyl-CoA + CO2 + NADH + H+ (R00209, EC 1.2.1.104). Catalysed by pyruvate dehydrogenase E1 component: aceE (IPK37_16750); dihydrolipoyl dehydrogenase: lpdA (IPK37_14050), lpdA (IPK37_18385); pyruvate dehydrogenase E2 component (dihydrolipoyllysine-residue acetyltransferase): sucB (IPK37_18390).
* Succinate semialdehyde <=> Succinate. Succinate semialdehyde + NAD+ + H2O <=> Succinate + NADH + H+ (R00713, EC 1.2.1.16). Catalysed by succinate-semialdehyde dehydrogenase / glutarate-semialdehyde dehydrogenase: IPK37_02695, IPK37_06390.
* Succinate semialdehyde <=> Succinate. Succinate semialdehyde + NADP+ + H2O <=> Succinate + NADPH + H+ (R00714, EC 1.2.1.16, 1.2.1.79). Catalysed by succinate-semialdehyde dehydrogenase / glutarate-semialdehyde dehydrogenase: IPK37_02695, IPK37_06390.
* (S)-3-Hydroxybutanoyl-CoA <=> Acetoacetyl-CoA. (S)-3-Hydroxybutanoyl-CoA + NADP+ <=> Acetoacetyl-CoA + NADPH + H+ (R01976, EC 1.1.1.157). Catalysed by 3-hydroxybutyryl-CoA dehydrogenase: IPK37_01630, IPK37_06340, IPK37_09735, IPK37_11560.
* Oxaloacetate <=> Phosphoenolpyruvate. GTP + Oxaloacetate <=> GDP + Phosphoenolpyruvate + CO2 (R00431, EC 4.1.1.32). Catalysed by phosphoenolpyruvate carboxykinase (GTP): IPK37_04370.
* Oxaloacetate <=> Phosphoenolpyruvate. ITP + Oxaloacetate <=> IDP + Phosphoenolpyruvate + CO2 (R00726, EC 4.1.1.32). Catalysed by phosphoenolpyruvate carboxykinase (GTP): IPK37_04370.
* L-Glutamate <=> L-Glutamine. 2 L-Glutamate + NADP+ <=> L-Glutamine + 2-Oxoglutarate + NADPH + H+ (R00114, EC 1.4.1.13). Catalysed by glutamate synthase (NADPH) large chain: gltB; glutamate synthase (NADPH) small chain: IPK37_18280.
* L-Glutamate <=> 2-Oxoglutarate. L-Glutamate + NAD+ + H2O <=> 2-Oxoglutarate + Ammonia + NADH + H+ (R00243, EC 1.4.1.2). Catalysed by glutamate dehydrogenase: IPK37_14635.
* 2-Oxoglutarate <=> Succinyl-CoA. 2-Oxoglutarate + CoA + NAD+ <=> Succinyl-CoA + CO2 + NADH + H+ (R08549, EC 1.2.1.105). Catalysed by dihydrolipoyl dehydrogenase: lpdA; multifunctional 2-oxoglutarate metabolism enzyme: IPK37_01925.
* L-Glutamate <=> L-Glutamyl-tRNA(Glu). tRNA(Glu) + L-Glutamate + ATP <=> L-Glutamyl-tRNA(Glu) + Diphosphate + AMP (R05578, EC 6.1.1.17). Catalysed by glutamyl-tRNA synthetase: IPK37_01210.
* L-Glutamyl-tRNA(Glu) <=> (S)-4-Amino-5-oxopentanoate. L-Glutamyl-tRNA(Glu) + NADPH + H+ <=> (S)-4-Amino-5-oxopentanoate + tRNA(Glu) + NADP+ (R04109, EC 1.2.1.70). Catalysed by glutamyl-tRNA reductase: IPK37_02905.
* (S)-4-Amino-5-oxopentanoate <=> 5-Aminolevulinate. 5-Aminolevulinate <=> (S)-4-Amino-5-oxopentanoate (R02272, EC 5.4.3.8). Catalysed by glutamate-1-semialdehyde 2,1-aminomutase: hemL (IPK37_02875).
* 5-Aminolevulinate <=> Porphobilinogen. 2 5-Aminolevulinate <=> Porphobilinogen + 2 H2O (R00036, EC 4.2.1.24). Catalysed by porphobilinogen synthase: hemB (IPK37_02890).
* Porphobilinogen <=> Hydroxymethylbilane. 4 Porphobilinogen + H2O <=> Hydroxymethylbilane + 4 Ammonia (R00084, EC 2.5.1.61). Catalysed by hydroxymethylbilane synthase: hemC (IPK37_02900).
* Hydroxymethylbilane <=> Uroporphyrinogen III. Hydroxymethylbilane <=> Uroporphyrinogen III + H2O (R03165, EC 4.2.1.75). Catalysed by uroporphyrinogen III methyltransferase / synthase: IPK37_02895.
* Uroporphyrinogen III <=> Precorrin 2. 2 S-Adenosyl-L-methionine + Uroporphyrinogen III <=> 2 S-Adenosyl-L-homocysteine + Precorrin 2 (R03194, EC 2.1.1.107). Catalysed by uroporphyrin-III C-methyltransferase: cobA (IPK37_03805), cobA (IPK37_04945); uroporphyrinogen III methyltransferase / synthase: IPK37_02895.
* 3-Phospho-D-glycerate <=> 3-Phosphonooxypyruvate. 3-Phospho-D-glycerate + NAD+ <=> 3-Phosphonooxypyruvate + NADH + H+ (R01513, EC 1.1.1.95). Catalysed by D-3-phosphoglycerate dehydrogenase / 2-oxoglutarate reductase: IPK37_10005.
* D-Fructose 6-phosphate <=> D-Fructose 1,6-bisphosphate. Diphosphate + D-Fructose 6-phosphate <=> Orthophosphate + D-Fructose 1,6-bisphosphate (R00764, EC 2.7.1.90). Catalysed by diphosphate-dependent phosphofructokinase: IPK37_17165.
* D-Ribose 5-phosphate <=> 5-Phospho-alpha-D-ribose 1-diphosphate. ATP + D-Ribose 5-phosphate <=> AMP + 5-Phospho-alpha-D-ribose 1-diphosphate (R01049, EC 2.7.6.1). Catalysed by ribose-phosphate pyrophosphokinase: IPK37_12620.
* L-Serine <=> O-Acetyl-L-serine. L-Serine + Acetyl-CoA <=> O-Acetyl-L-serine + CoA (R00586, EC 2.3.1.30). Catalysed by serine O-acetyltransferase: IPK37_01740, cysE (IPK37_04460).
* Hydrogen sulfide + O-Acetyl-L-serine <=> Acetate + L-Cysteine. O-Acetyl-L-serine + Hydrogen sulfide <=> L-Cysteine + Acetate (R00897, EC 2.5.1.47). Catalysed by cysteine synthase: cysK (IPK37_04465), IPK37_05900.
* L-Serine <=> 5,10-Methylenetetrahydromethanopterin. L-Serine + 5,6,7,8-Tetrahydromethanopterin <=> 5,10-Methylenetetrahydromethanopterin + Glycine + H2O (R09099, EC 2.1.2.1). Catalysed by glycine hydroxymethyltransferase: IPK37_11005.
* 2-Phospho-D-glycerate <=> 3-Phospho-D-glycerate (R01518, EC 5.4.2.11). Catalysed by 2,3-bisphosphoglycerate-dependent phosphoglycerate mutase: IPK37_11230, IPK37_16940.
* alpha-D-Glucose 6-phosphate <=> beta-D-Fructose 6-phosphate (R02740, EC 5.3.1.9). Catalysed by glucose-6-phosphate isomerase: pgi.
* Homogentisate <=> 4-Maleylacetoacetate. Homogentisate + Oxygen <=> 4-Maleylacetoacetate (R02519, EC 1.13.11.5). Catalysed by homogentisate 1,2-dioxygenase: IPK37_08010.
* 2,5-Dihydroxybenzoate <=> Maleylpyruvate. 2,5-Dihydroxybenzoate + Oxygen <=> Maleylpyruvate (R02656, EC 1.13.11.4). Catalysed by gentisate 1,2-dioxygenase: IPK37_14385.
* Maleylpyruvate <=> 3-Fumarylpyruvate (R03868, EC 5.2.1.4). Catalysed by maleylpyruvate isomerase: IPK37_18055.
* 3-Fumarylpyruvate <=> Fumarate + Pyruvate. 3-Fumarylpyruvate + H2O <=> Fumarate + Pyruvate (R01085, EC 3.7.1.5). Catalysed by acylpyruvate hydrolase: IPK37_14390.
* Formate <=> CO2. Formate + NAD+ <=> H+ + CO2 + NADH (R00519, EC 1.17.1.9). Catalysed by formate dehydrogenase major subunit: IPK37_11815, IPK37_11835; formate dehydrogenase iron-sulfur subunit: IPK37_11810.
* 2,3-Dihydroxytoluene <=> 2-Hydroxy-6-keto-2,4-heptadienoate. 2,3-Dihydroxytoluene + Oxygen <=> 2-Hydroxy-6-keto-2,4-heptadienoate (R04089, EC 1.13.11.2). Catalysed by catechol 2,3-dioxygenase: IPK37_11635.
* Toluene <=> o-Cresol. Toluene + Oxygen + NADH + H+ <=> o-Cresol + NAD+ + H2O (R03560, EC 1.14.13.243). Catalysed by phenol/toluene 2-monooxygenase (NADH) P3/A3: IPK37_11620; phenol/toluene 2-monooxygenase (NADH) P1/A1: IPK37_11610; phenol/toluene 2-monooxygenase (NADH) P4/A4: IPK37_11625; phenol/toluene 2-monooxygenase (NADH) P5/A5: IPK37_11640.
* o-Cresol <=> 2,3-Dihydroxytoluene. o-Cresol + Oxygen + NADH + H+ <=> 2,3-Dihydroxytoluene + NAD+ + H2O (R03608, EC 1.14.13.243). Catalysed by phenol/toluene 2-monooxygenase (NADH) P3/A3: IPK37_11620; phenol/toluene 2-monooxygenase (NADH) P1/A1: IPK37_11610; phenol/toluene 2-monooxygenase (NADH) P4/A4: IPK37_11625; phenol/toluene 2-monooxygenase (NADH) P5/A5: IPK37_11640.
* D-Gluconic acid <=> 6-Phospho-D-gluconate. ATP + D-Gluconic acid <=> ADP + 6-Phospho-D-gluconate (R01737, EC 2.7.1.12). Catalysed by gluconokinase: IPK37_08730.
* L-Aspartate 4-semialdehyde <=> (2S,4S)-4-Hydroxy-2,3,4,5-tetrahydrodipicolinate. L-Aspartate 4-semialdehyde + Pyruvate <=> (2S,4S)-4-Hydroxy-2,3,4,5-tetrahydrodipicolinate + H2O (R10147, EC 4.3.3.7). Catalysed by 4-hydroxy-tetrahydrodipicolinate synthase: dapA (IPK37_05530), IPK37_06110.
* 3-Oxopimeloyl-CoA <=> Glutaryl-CoA. 3-Oxopimeloyl-CoA + CoA <=> Glutaryl-CoA + Acetyl-CoA (R05586, EC 2.3.1.16). Catalysed by acetyl-CoA acyltransferase: IPK37_08070, IPK37_18635.
* Xanthine <=> Urate. Xanthine + NAD+ + H2O <=> Urate + NADH + H+ (R02103, EC 1.17.1.4). Catalysed by xanthine dehydrogenase small subunit: IPK37_01225; xanthine dehydrogenase large subunit: xdhB (IPK37_01220).
* (S)-Allantoin <=> Allantoate. (S)-Allantoin + H2O <=> Allantoate (R02425, EC 3.5.2.5). Catalysed by allantoinase: IPK37_14010.
* Ammonia <=> L-Glutamine. ATP + L-Glutamate + Ammonia <=> ADP + Orthophosphate + L-Glutamine (R00253, EC 6.3.1.2). Catalysed by glutamine synthetase: glnA (IPK37_18430), IPK37_18465.
* Acrylic acid <=> Acrylamide. Acrylic acid + Ammonia <=> Acrylamide + H2O (R05551, EC 3.5.1.4). Catalysed by amidase: IPK37_09290, IPK37_13675.
* O-Succinyl-L-homoserine + Hydrogen sulfide <=> L-Homocysteine + Succinate (R01288, EC 2.5.1.48). Catalysed by cystathionine gamma-synthase: metB (IPK37_05770).
* Hydrogen sulfide <=> Polysulfide. n Hydrogen sulfide + n Quinone <=> Polysulfide + n Hydroquinone (R10152, EC 1.8.5.4). Catalysed by sulfide:quinone oxidoreductase: IPK37_06560, IPK37_08450.
* Thiosulfate <=> Sulfite. Thiosulfate + Cyanide ion <=> Sulfite + Thiocyanate (R01931, EC 2.8.1.1). Catalysed by thiosulfate/3-mercaptopyruvate sulfurtransferase: IPK37_03110, IPK37_16460.
* Parapyruvate <=> Pyruvate. Parapyruvate <=> 2 Pyruvate (R00008, EC 4.1.3.17). Catalysed by 4-hydroxy-4-methyl-2-oxoglutarate aldolase: IPK37_13680.
* Carbamoyl phosphate <=> Ammonia + CO2. ATP + Ammonia + HCO3- <=> ADP + Carbamoyl phosphate + H2O (R00150, EC 2.7.2.2). Catalysed by carbamate kinase: IPK37_04750, IPK37_16880.
* D-Glucose 1-phosphate <=> UDP-glucose. UTP + D-Glucose 1-phosphate <=> Diphosphate + UDP-glucose (R00289, EC 2.7.7.9). Catalysed by UTP--glucose-1-phosphate uridylyltransferase: IPK37_04850.
* UDP-glucose <=> UDP-glucuronate. UDP-glucose + H2O + 2 NAD+ <=> UDP-glucuronate + 2 NADH + 2 H+ (R00286, EC 1.1.1.22). Catalysed by UDPglucose 6-dehydrogenase: IPK37_09640.
* 4-Carboxy-4-hydroxy-2-oxoadipate <=> Pyruvate + Oxaloacetate. 4-Carboxy-4-hydroxy-2-oxoadipate <=> Oxaloacetate + Pyruvate (R00350, EC 4.1.3.17). Catalysed by 4-hydroxy-4-methyl-2-oxoglutarate aldolase: IPK37_13680.
* Ethanol <=> Acetaldehyde. Ethanol + NADP+ <=> Acetaldehyde + NADPH + H+ (R00746, EC 1.1.1.2). Catalysed by alcohol dehydrogenase (NADP+): IPK37_05060.
* Ethanol <=> Acetaldehyde. Ethanol + NAD+ <=> Acetaldehyde + NADH + H+ (R00754, EC 1.1.1.1). Catalysed by alcohol dehydrogenase: IPK37_17830; alcohol dehydrogenase, propanol-preferring: IPK37_17830, adhP (IPK37_19430).
* D-Fructose 1-phosphate <=> Glycerone phosphate. D-Fructose 1-phosphate <=> Glycerone phosphate + D-Glyceraldehyde (R02568, EC 4.1.2.13). Catalysed by fructose-bisphosphate aldolase, class II: IPK37_05475, fbaA.
* beta-D-Glucose <=> D-Glucono-1,5-lactone. beta-D-Glucose + NAD+ <=> D-Glucono-1,5-lactone + NADH + H+ (R01520, EC 1.1.1.47). Catalysed by glucose 1-dehydrogenase: IPK37_05040.
* beta-D-Glucose <=> D-Glucono-1,5-lactone. beta-D-Glucose + NADP+ <=> D-Glucono-1,5-lactone + NADPH + H+ (R01521, EC 1.1.1.47). Catalysed by glucose 1-dehydrogenase: IPK37_05040.
* beta-D-Glucose <=> beta-D-Glucose 6-phosphate. ATP + beta-D-Glucose <=> ADP + beta-D-Glucose 6-phosphate (R01600, EC 2.7.1.2). Catalysed by glucokinase: IPK37_05465, IPK37_19020.
* beta-D-Glucose <=> beta-D-Glucose 6-phosphate. Polyphosphate + beta-D-Glucose <=> Polyphosphate + beta-D-Glucose 6-phosphate (R02187, EC 2.7.1.63). Catalysed by polyphosphate glucokinase: IPK37_18485.
* alpha-D-Glucose <=> alpha-D-Glucose 6-phosphate. ATP + alpha-D-Glucose <=> ADP + alpha-D-Glucose 6-phosphate (R01786, EC 2.7.1.2). Catalysed by glucokinase: IPK37_05465, IPK37_19020.
* alpha-D-Glucose <=> alpha-D-Glucose 6-phosphate. Polyphosphate + alpha-D-Glucose <=> Polyphosphate + alpha-D-Glucose 6-phosphate (R02189, EC 2.7.1.63). Catalysed by polyphosphate glucokinase: IPK37_18485.
* D-Glucose 1-phosphate <=> alpha-D-Glucose 6-phosphate (R00959, EC 5.4.2.2). Catalysed by phosphoglucomutase: IPK37_01545.
* Butanal <=> Butanoyl-CoA. Butanal + CoA + NAD+ <=> Butanoyl-CoA + NADH + H+ (R01172, EC 1.2.1.10). Catalysed by acetaldehyde dehydrogenase: IPK37_11680.
* myo-Inositol <=> 2,4,6/3,5-Pentahydroxycyclohexanone. myo-Inositol + NAD+ <=> 2,4,6/3,5-Pentahydroxycyclohexanone + NADH + H+ (R01183, EC 1.1.1.18). Catalysed by myo-inositol 2-dehydrogenase / D-chiro-inositol 1-dehydrogenase: IPK37_05340, IPK37_09425, IPK37_12565.
* 2,4,6/3,5-Pentahydroxycyclohexanone <=> 3D-3,5/4-Trihydroxycyclohexane-1,2-dione. 2,4,6/3,5-Pentahydroxycyclohexanone <=> 3D-3,5/4-Trihydroxycyclohexane-1,2-dione + H2O (R02782, EC 4.2.1.44). Catalysed by inosose dehydratase: IPK37_05345.
* 3D-3,5/4-Trihydroxycyclohexane-1,2-dione <=> 5-Deoxy-D-glucuronate. 3D-3,5/4-Trihydroxycyclohexane-1,2-dione + H2O <=> 5-Deoxy-D-glucuronate (R08603, EC 3.7.1.22). Catalysed by 3D-(3,5/4)-trihydroxycyclohexane-1,2-dione acylhydrolase (decyclizing): iolD (IPK37_09420).
* 5-Deoxy-D-glucuronate <=> 2-Deoxy-5-keto-D-gluconic acid (R08503, EC 5.3.1.30). Catalysed by 5-deoxy-glucuronate isomerase: iolB (IPK37_05285).
* 2-Deoxy-5-keto-D-gluconic acid <=> 2-Deoxy-5-keto-D-gluconic acid 6-phosphate. 2-Deoxy-5-keto-D-gluconic acid + ATP <=> 2-Deoxy-5-keto-D-gluconic acid 6-phosphate + ADP (R05661, EC 2.7.1.92). Catalysed by 5-dehydro-2-deoxygluconokinase: iolC (IPK37_05295).
* Benzoyl phosphate <=> Benzoate. Benzoyl phosphate + H2O <=> Benzoate + Orthophosphate (R01421, EC 3.6.1.7). Catalysed by acylphosphatase: IPK37_01045.
* Cholesterol <=> Cholest-4-en-3-one. Cholesterol + Oxygen <=> Cholest-4-en-3-one + Hydrogen peroxide (R01459, EC 1.1.3.6). Catalysed by cholesterol oxidase: IPK37_05445.
* L-Homoserine <=> O-Phospho-L-homoserine. ATP + L-Homoserine <=> ADP + O-Phospho-L-homoserine (R01771, EC 2.7.1.39). Catalysed by homoserine kinase: IPK37_01870.
* O-Phospho-L-homoserine <=> L-Threonine. O-Phospho-L-homoserine + H2O <=> L-Threonine + Orthophosphate (R01466, EC 4.2.3.1). Catalysed by threonine synthase: IPK37_01875, IPK37_16875.
* L-Threonine <=> Glycine. L-Threonine <=> Glycine + Acetaldehyde (R00751, EC 4.1.2.48). Catalysed by threonine aldolase: IPK37_11850.
* L-Homoserine <=> L-Aspartate 4-semialdehyde. L-Homoserine + NAD+ <=> L-Aspartate 4-semialdehyde + NADH + H+ (R01773, EC 1.1.1.3). Catalysed by homoserine dehydrogenase: IPK37_01880.
* L-Homoserine <=> L-Aspartate 4-semialdehyde. L-Homoserine + NADP+ <=> L-Aspartate 4-semialdehyde + NADPH + H+ (R01775, EC 1.1.1.3). Catalysed by homoserine dehydrogenase: IPK37_01880.
* L-Homoserine <=> O-Succinyl-L-homoserine. Succinyl-CoA + L-Homoserine <=> CoA + O-Succinyl-L-homoserine (R01777, EC 2.3.1.46). Catalysed by homoserine O-succinyltransferase/O-acetyltransferase: metA (IPK37_09915).
* (S)-Lactate <=> Pyruvate. (S)-Lactate + NAD+ <=> Pyruvate + NADH + H+ (R00703, EC 1.1.1.27). Catalysed by L-lactate dehydrogenase: IPK37_05255.
* N-Succinyl-LL-2,6-diaminoheptanedioate <=> LL-2,6-Diaminoheptanedioate. N-Succinyl-LL-2,6-diaminoheptanedioate + H2O <=> Succinate + LL-2,6-Diaminoheptanedioate (R02734, EC 3.5.1.18). Catalysed by succinyl-diaminopimelate desuccinylase: IPK37_13745.
* LL-2,6-Diaminoheptanedioate <=> meso-2,6-Diaminoheptanedioate (R02735, EC 5.1.1.7). Catalysed by diaminopimelate epimerase: IPK37_15805.
* meso-2,6-Diaminoheptanedioate <=> L-Lysine. meso-2,6-Diaminoheptanedioate <=> L-Lysine + CO2 (R00451, EC 4.1.1.20). Catalysed by diaminopimelate decarboxylase: lysA (IPK37_01885).
* L-Fuculose 1-phosphate <=> (S)-Lactaldehyde + Glycerone phosphate. L-Fuculose 1-phosphate <=> Glycerone phosphate + (S)-Lactaldehyde (R02262, EC 4.1.2.17). Catalysed by L-fuculose-phosphate aldolase: IPK37_10310.
* D-Fructose <=> D-Fructose 1-phosphate. Protein N(pi)-phospho-L-histidine + D-Fructose <=> Protein histidine + D-Fructose 1-phosphate (R03232, EC 2.7.1.202). Catalysed by fructose PTS system EIIA component: IPK37_18830; fructose PTS system EIIBC or EIIC component: IPK37_18835.
* D-Allose 6-phosphate <=> D-Allulose 6-phosphate (R09030, EC 5.3.1.6). Catalysed by ribose 5-phosphate isomerase B: rpiB.
* 3-Hydroxy-3-(4-methylpent-3-en-1-yl)glutaryl-CoA <=> 7-Methyl-3-oxo-6-octenoyl-CoA. 3-Hydroxy-3-(4-methylpent-3-en-1-yl)glutaryl-CoA <=> 7-Methyl-3-oxo-6-octenoyl-CoA + Acetate (R08090, EC 4.1.3.4). Catalysed by hydroxymethylglutaryl-CoA lyase: IPK37_12090.
* 7-Methyl-3-oxo-6-octenoyl-CoA <=> 5-Methylhex-4-enoyl-CoA + Acetyl-CoA. 7-Methyl-3-oxo-6-octenoyl-CoA + CoA <=> 5-Methylhex-4-enoyl-CoA + Acetyl-CoA (R08091, EC 2.3.1.16). Catalysed by acetyl-CoA acyltransferase: IPK37_08070, IPK37_18635.
* (2E)-5-Methylhexa-2,4-dienoyl-CoA <=> 3-Hydroxy-5-methylhex-4-enoyl-CoA. (2E)-5-Methylhexa-2,4-dienoyl-CoA + H2O <=> 3-Hydroxy-5-methylhex-4-enoyl-CoA (R08093, EC 4.2.1.17). Catalysed by enoyl-CoA hydratase: IPK37_01475, IPK37_14180.
* 5-Methyl-3-oxo-4-hexenoyl-CoA <=> 3-Methylcrotonyl-CoA. 5-Methyl-3-oxo-4-hexenoyl-CoA + CoA <=> 3-Methylcrotonyl-CoA + Acetyl-CoA (R08095, EC 2.3.1.16). Catalysed by acetyl-CoA acyltransferase: IPK37_08070, IPK37_18635.
* O-Phospho-L-serine <=> 3-Phosphonooxypyruvate. O-Phospho-L-serine + 2-Oxoglutarate <=> 3-Phosphonooxypyruvate + L-Glutamate (R04173, EC 2.6.1.52). Catalysed by phosphoserine aminotransferase: serC (IPK37_10000).
* 2,3,4,5-Tetrahydrodipicolinate <=> (2S,4S)-4-Hydroxy-2,3,4,5-tetrahydrodipicolinate. 2,3,4,5-Tetrahydrodipicolinate + NAD+ + H2O <=> (2S,4S)-4-Hydroxy-2,3,4,5-tetrahydrodipicolinate + NADH + H+ (R04198, EC 1.17.1.8). Catalysed by 4-hydroxy-tetrahydrodipicolinate reductase: IPK37_15640.
* 2,3,4,5-Tetrahydrodipicolinate <=> (2S,4S)-4-Hydroxy-2,3,4,5-tetrahydrodipicolinate. 2,3,4,5-Tetrahydrodipicolinate + NADP+ + H2O <=> (2S,4S)-4-Hydroxy-2,3,4,5-tetrahydrodipicolinate + NADPH + H+ (R04199, EC 1.17.1.8). Catalysed by 4-hydroxy-tetrahydrodipicolinate reductase: IPK37_15640.
* Protoanemonin <=> cis-Acetylacrylate. Protoanemonin + H2O <=> cis-Acetylacrylate (R05510, EC 3.1.1.45). Catalysed by carboxymethylenebutenolidase: IPK37_04085.
* 2,3,4,5-Tetrahydrodipicolinate <=> N-Succinyl-2-L-amino-6-oxoheptanedioate. Succinyl-CoA + 2,3,4,5-Tetrahydrodipicolinate + H2O <=> CoA + N-Succinyl-2-L-amino-6-oxoheptanedioate (R04365, EC 2.3.1.117). Catalysed by 2,3,4,5-tetrahydropyridine-2,6-dicarboxylate N-succinyltransferase: dapD (IPK37_13730).
* N-Succinyl-LL-2,6-diaminoheptanedioate <=> N-Succinyl-2-L-amino-6-oxoheptanedioate. N-Succinyl-LL-2,6-diaminoheptanedioate + 2-Oxoglutarate <=> N-Succinyl-2-L-amino-6-oxoheptanedioate + L-Glutamate (R04475, EC 2.6.1.17). Catalysed by acetylornithine/N-succinyldiaminopimelate aminotransferase: IPK37_00045; N-succinyldiaminopimelate aminotransferase: IPK37_00790.
* cis-4-Carboxymethylenebut-2-en-4-olide <=> 2-Maleylacetate. cis-4-Carboxymethylenebut-2-en-4-olide + H2O <=> 2-Maleylacetate (R03893, EC 3.1.1.45). Catalysed by carboxymethylenebutenolidase: IPK37_04085.
* 3-Sulfocatechol <=> 2-Hydroxymuconate. 3-Sulfocatechol + Oxygen + H2O <=> 2-Hydroxymuconate + Sulfite (R07795, EC 1.13.11.2). Catalysed by catechol 2,3-dioxygenase: IPK37_11635.
* Chloroacetic acid <=> Glycolate. Chloroacetic acid + H2O <=> Glycolate + Hydrochloric acid (R05287, EC 3.8.1.3). Catalysed by haloacetate dehalogenase: IPK37_05360.
* trans-3-Chloro-2-propene-1-ol <=> trans-3-Chloroallyl aldehyde. trans-3-Chloro-2-propene-1-ol + NAD+ <=> trans-3-Chloroallyl aldehyde + NADH + H+ (R05233, EC 1.1.1.1). Catalysed by alcohol dehydrogenase: IPK37_17830; alcohol dehydrogenase, propanol-preferring: IPK37_17830, adhP.
* cis-3-Chloro-2-propene-1-ol <=> cis-3-Chloroallyl aldehyde. cis-3-Chloro-2-propene-1-ol + NAD+ <=> cis-3-Chloroallyl aldehyde + NADH + H+ (R05234, EC 1.1.1.1). Catalysed by alcohol dehydrogenase: IPK37_17830; alcohol dehydrogenase, propanol-preferring: IPK37_17830, adhP.
* 3-Vinylcatechol <=> 2-Hydroxy-6-oxoocta-2,4,7-trienoate. 3-Vinylcatechol + Oxygen <=> 2-Hydroxy-6-oxoocta-2,4,7-trienoate (R05404, EC 1.13.11.2). Catalysed by catechol 2,3-dioxygenase: IPK37_11635.
* 2-Hydroxy-6-oxoocta-2,4,7-trienoate <=> 2-Hydroxy-2,4-pentadienoate + Acrylic acid. 2-Hydroxy-6-oxoocta-2,4,7-trienoate + H2O <=> 2-Hydroxy-2,4-pentadienoate + Acrylic acid (R05362, EC 3.7.1.9). Catalysed by 2-hydroxymuconate-semialdehyde hydrolase: IPK37_03225.
* Benzoylacetyl-CoA <=> Benzoyl-CoA. Benzoylacetyl-CoA + CoA <=> Benzoyl-CoA + Acetyl-CoA (R05506, EC 2.3.1.16). Catalysed by acetyl-CoA acyltransferase: IPK37_08070, IPK37_18635.
* Phenylpropanoate <=> cis-3-(Carboxy-ethyl)-3,5-cyclo-hexadiene-1,2-diol. Phenylpropanoate + Oxygen + NADH + H+ <=> cis-3-(Carboxy-ethyl)-3,5-cyclo-hexadiene-1,2-diol + NAD+ (R06782, EC 1.14.12.19). Catalysed by 3-phenylpropionate/trans-cinnamate dioxygenase ferredoxin reductase component: IPK37_11460; 3-phenylpropionate/trans-cinnamate dioxygenase ferredoxin component: IPK37_17865.
* 4-Chlorocatechol <=> 5-Chloro-2-hydroxymuconic semialdehyde. 4-Chlorocatechol + Oxygen <=> 5-Chloro-2-hydroxymuconic semialdehyde (R05406, EC 1.13.11.2). Catalysed by catechol 2,3-dioxygenase: IPK37_11635.
* Lactoyl-CoA <=> (S)-Lactate. Lactoyl-CoA + Acetate <=> (S)-Lactate + Acetyl-CoA (R05508, EC 2.8.3.1). Catalysed by propionate CoA-transferase: IPK37_05065, IPK37_09495.
* cis-2-Chloro-4-carboxymethylenebut-2-en-1,4-olide <=> 2-Chloromaleylacetate. cis-2-Chloro-4-carboxymethylenebut-2-en-1,4-olide + H2O <=> 2-Chloromaleylacetate (R05511, EC 3.1.1.45). Catalysed by carboxymethylenebutenolidase: IPK37_04085.
* trans-4-Carboxymethylenebut-2-en-4-olide <=> 2-Maleylacetate. trans-4-Carboxymethylenebut-2-en-4-olide + H2O <=> 2-Maleylacetate (R06838, EC 3.1.1.45). Catalysed by carboxymethylenebutenolidase: IPK37_04085.
* 2,5-Dichloro-carboxymethylenebut-2-en-4-olide <=> 2,5-Dichloro-4-oxohex-2-enedioate. 2,5-Dichloro-carboxymethylenebut-2-en-4-olide + H2O <=> 2,5-Dichloro-4-oxohex-2-enedioate (R06835, EC 3.1.1.45). Catalysed by carboxymethylenebutenolidase: IPK37_04085.
* 1-Hydroxymethylnaphthalene <=> 1-Naphthaldehyde. 1-Hydroxymethylnaphthalene + NAD+ <=> 1-Naphthaldehyde + NADH + H+ (R06917, EC 1.1.1.1). Catalysed by alcohol dehydrogenase: IPK37_17830; alcohol dehydrogenase, propanol-preferring: IPK37_17830, adhP.
* (2-Naphthyl)methanol <=> 2-Naphthaldehyde. (2-Naphthyl)methanol + NAD+ <=> 2-Naphthaldehyde + NADH + H+ (R06927, EC 1.1.1.1). Catalysed by alcohol dehydrogenase: IPK37_17830; alcohol dehydrogenase, propanol-preferring: IPK37_17830, adhP.
* 2-Phenylacetamide <=> Phenylacetic acid. 2-Phenylacetamide + H2O <=> Phenylacetic acid + Ammonia (R02540, EC 3.5.1.4). Catalysed by amidase: IPK37_09290, IPK37_13675.
* 3-Hydroxy-5-oxohexanoate <=> 3-Hydroxy-5-oxohexanoyl-CoA. 3-Hydroxy-5-oxohexanoate + Acetyl-CoA <=> 3-Hydroxy-5-oxohexanoyl-CoA + Acetate (R07832, EC 2.8.3.8). Catalysed by acetate CoA/acetoacetate CoA-transferase alpha subunit: IPK37_01135; acetate CoA/acetoacetate CoA-transferase beta subunit: IPK37_01140.
* Benzamide <=> Benzoate. Benzamide + H2O <=> Benzoate + Ammonia (R05590, EC 3.5.1.4). Catalysed by amidase: IPK37_09290, IPK37_13675.
* Trinitrotoluene <=> 4-Hydroxylamino-2,6-dinitrotoluene. Trinitrotoluene + 2 NADPH + 2 H+ <=> 4-Hydroxylamino-2,6-dinitrotoluene + 2 NADP+ + H2O (R08014, EC 1.-.-.-). Catalysed by N-ethylmaleimide reductase: IPK37_10095.
* Trinitrotoluene <=> 4-Hydroxylamino-2,6-dinitrotoluene. Trinitrotoluene + 2 NADH + 2 H+ <=> 4-Hydroxylamino-2,6-dinitrotoluene + 2 NAD+ + H2O (R08017, EC 1.-.-.-). Catalysed by N-ethylmaleimide reductase: IPK37_10095.
* Trinitrotoluene <=> 2-Hydroxylamino-4,6-dinitrotoluene. Trinitrotoluene + 2 NADH + 2 H+ <=> 2-Hydroxylamino-4,6-dinitrotoluene + 2 NAD+ + H2O (R08042, EC 1.-.-.-). Catalysed by N-ethylmaleimide reductase: IPK37_10095.
* 5-Fluoromuconolactone <=> 2-Maleylacetate. 5-Fluoromuconolactone + H2O <=> 2-Maleylacetate + Hydrofluoric acid (R08120, EC 3.1.1.45). Catalysed by carboxymethylenebutenolidase: IPK37_04085.
* 4-Fluoromuconolactone <=> 2-Maleylacetate. 4-Fluoromuconolactone + H2O <=> 2-Maleylacetate + Hydrofluoric acid (R08121, EC 3.1.1.45). Catalysed by carboxymethylenebutenolidase: IPK37_04085.
* 2,3,5-Trichlorodienelactone <=> 2,3,5-Trichloromaleylacetate. 2,3,5-Trichlorodienelactone + H2O <=> 2,3,5-Trichloromaleylacetate (R09136, EC 3.1.1.45). Catalysed by carboxymethylenebutenolidase: IPK37_04085.
* 3-Chloro-2-methyldienelactone <=> 3-Chloro-2-methylmaleylacetate. 3-Chloro-2-methyldienelactone + H2O <=> 3-Chloro-2-methylmaleylacetate (R09220, EC 3.1.1.45). Catalysed by carboxymethylenebutenolidase: IPK37_04085.
* 2-Chloro-5-methyl-cis-dienelactone <=> 2-Chloro-5-methylmaleylacetate. 2-Chloro-5-methyl-cis-dienelactone + H2O <=> 2-Chloro-5-methylmaleylacetate (R09222, EC 3.1.1.45). Catalysed by carboxymethylenebutenolidase: IPK37_04085.
* 1D-chiro-Inositol <=> 1-Keto-D-chiro-inositol. 1D-chiro-Inositol + NAD+ <=> 1-Keto-D-chiro-inositol + NADH + H+ (R09951, EC 1.1.1.369). Catalysed by myo-inositol 2-dehydrogenase / D-chiro-inositol 1-dehydrogenase: IPK37_05340, IPK37_09425, IPK37_12565.
* 3,24-Dioxocholest-4-en-26-oyl-CoA <=> 3-Oxochol-4-en-24-oyl-CoA. 3,24-Dioxocholest-4-en-26-oyl-CoA + CoA <=> 3-Oxochol-4-en-24-oyl-CoA + Propanoyl-CoA (R13467, EC 2.3.1.16). Catalysed by acetyl-CoA acyltransferase: IPK37_08070, IPK37_18635.
* 3,22-Dioxochol-4-en-24-oyl-CoA <=> 3-Oxopregnene-20-carboxyl-CoA. 3,22-Dioxochol-4-en-24-oyl-CoA + CoA <=> 3-Oxopregnene-20-carboxyl-CoA + Acetyl-CoA (R13471, EC 2.3.1.16). Catalysed by acetyl-CoA acyltransferase: IPK37_08070, IPK37_18635.
* 3-[(3aS,4S,5R,7aS)-5-Hydroxy-7a-methyl-1-oxooctahydro-1H-inden-4-yl]-3-oxopropanoyl-CoA <=> (3aS,4S,5R,7aS)-5-Hydroxy-7a-methyl-1-oxooctahydro-1H-indene-4-carboxyl-CoA + Acetyl-CoA. 3-[(3aS,4S,5R,7aS)-5-Hydroxy-7a-methyl-1-oxooctahydro-1H-inden-4-yl]-3-oxopropanoyl-CoA + CoA <=> (3aS,4S,5R,7aS)-5-Hydroxy-7a-methyl-1-oxooctahydro-1H-indene-4-carboxyl-CoA + Acetyl-CoA (R13479, EC 2.3.1.16). Catalysed by acetyl-CoA acyltransferase: IPK37_08070, IPK37_18635.
* 9-Carboxy-6-methyl-3,7-dioxononanoyl-CoA <=> 7-Carboxy-4-methyl-5-oxoheptanoyl-CoA. 9-Carboxy-6-methyl-3,7-dioxononanoyl-CoA + CoA <=> 7-Carboxy-4-methyl-5-oxoheptanoyl-CoA + Acetyl-CoA (R13483, EC 2.3.1.16). Catalysed by acetyl-CoA acyltransferase: IPK37_08070, IPK37_18635.

## Other genes on the map
* IPK37_05135: CoA transferase [K01796; EC 5.1.99.4]

## Modules complete in this genome
* Pentose phosphate pathway (Pentose phosphate cycle) (M00004)
* Pentose phosphate pathway, oxidative phase, glucose-6P => ribulose-5P (M00006)
* Pentose phosphate pathway, non-oxidative phase, fructose-6P => ribose-5P (M00007)
* Assimilatory sulfate reduction, sulfate => H2S (M00176)
* Dissimilatory nitrate reduction, nitrate => ammonia (M00530)
* CAM (Crassulacean acid metabolism), dark (M00168)

## Related pathways
* Glycolysis / Gluconeogenesis; Citrate cycle (TCA cycle); Pentose phosphate pathway; Fructose and mannose metabolism; Ascorbate and aldarate metabolism; Purine metabolism; Glycine, serine and threonine metabolism; Lysine biosynthesis; Lysine degradation; Tyrosine metabolism; Phenylalanine metabolism; Chlorocyclohexane and chlorobenzene degradation; Benzoate degradation; Fluorobenzoate degradation; Inositol phosphate metabolism; Pyruvate metabolism; Dioxin degradation; Xylene degradation; Toluene degradation; Chloroalkane and chloroalkene degradation; Naphthalene degradation; Aminobenzoate degradation; Glyoxylate and dicarboxylate metabolism; Nitrotoluene degradation; Styrene degradation; Methane metabolism; Carbon fixation by Calvin cycle; Other carbon fixation pathways; Vitamin B6 metabolism; Nicotinate and nicotinamide metabolism; Limonene degradation; Pinene, camphor and geraniol degradation; Nitrogen metabolism; Sulfur metabolism; Caprolactam degradation
